One subsystem of AGORA2 Bacillus subtilis subsp spizizenii str W23, a genome-scale metabolic model of Bacillus subtilis subsp spizizenii str W23, version 2.01: 7 reactions and 8 genes.

- 5-Aminosalicylic Acid (Mesalamine) + Acetyl-CoA → N-Acetyl-5-Aminosalicylic Acid + CoA in the cytosol. 5-aminosalicylic acid acetylation, encoded by 655816.3.3475_48.peg.
- O2 [extracellular space] + R788 (Fostamatinib) [extracellular space] → CO2 [extracellular space] + H+ [cytosol] + phosphate [cytosol] + R406 [extracellular space]. Glycerone Phosphate Phosphohydrolase (Fostamatinib), encoded by 655816.3.596.peg or 655816.3.966.peg.
- Chloramphenicol + H+ + NADPH ⇌ H2O + NADP+ + Nitrosochloramphenicol in the cytosol. Chloramphenicol Microbiota nitroreduction, encoded by 655816.3.2127.peg or 655816.3.555.peg or 655816.3.584.peg or 655816.3.801.peg.
- Clonazepam + 3 H+ + 3 NADPH ⇌ 7-Aminoclonazepam + 2 H2O + 3 NADP+ in the cytosol. Clonazepam Microbiota nitroreduction, encoded by 655816.3.2127.peg or 655816.3.555.peg or 655816.3.584.peg or 655816.3.801.peg.
- Gemcitabine + H2O + H+ → 2,2-Difluorodeoxyuridine + Ammonium in the cytosol. Cytidine Deaminase (Gemcitabine), encoded by 655816.3.2555.peg.
- Acetyl-CoA + Isoniazid ⇌ N-Acetylisoniazid + CoA in the cytosol. 5-aminosalicylic acid acetylation, encoded by 655816.3.3475_48.peg.
- 3 H+ + 3 NADPH + Nitrazepam, Benzalin, Neozepam ⇌ 7-Amino Nitrozepam + 2 H2O + 3 NADP+ in the cytosol. Nitrazepam Microbiota nitroreduction, encoded by 655816.3.2127.peg or 655816.3.555.peg or 655816.3.584.peg or 655816.3.801.peg.

Genes: 655816.3.3475_48.peg, 655816.3.596.peg, 655816.3.966.peg, 655816.3.2127.peg, 655816.3.555.peg, 655816.3.584.peg, 655816.3.801.peg, 655816.3.2555.peg

Subsystem: Drug metabolism